Cardiolipin Biosynthesis CL(8:0/12:0/15:0/i-16:0) (SMP0227092)

Organism: Homo sapiens
Category: Metabolite Pathway / Metabolic

Summary
Cardiolipin (CL) is an important component of the inner mitochondrial membrane where it constitutes about 20% of the total lipid composition. It is essential for the optimal function of numerous enzymes that are involved in mitochondrial energy metabolism (Wikipedia). Cardiolipin biosynthesis occurs mainly in the mitochondria, but there also exists an alternative synthesis route for CDP-diacylglycerol that takes place in the endoplasmic reticulum. This second route may supplement this pathway. All membrane-localized enzymes are coloured dark green in the image. First, dihydroxyacetone phosphate (or glycerone phosphate) from glycolysis is used by the cytosolic enzyme glycerol-3-phosphate dehydrogenase [NAD(+)] to synthesize sn-glycerol 3-phosphate. Second, the mitochondrial outer membrane enzyme glycerol-3-phosphate acyltransferase esterifies an acyl-group to the sn-1 position of sn-glycerol 3-phosphate to form 1-acyl-sn-glycerol 3-phosphate (lysophosphatidic acid or LPA). Third, the enzyme 1-acyl-sn-glycerol-3-phosphate acyltransferase converts LPA into phosphatidic acid (PA or 1,2-diacyl-sn-glycerol 3-phosphate) by esterifying an acyl-group to the sn-2 position of the glycerol backbone. PA is then transferred to the inner mitochondrial membrane to continue cardiolipin synthesis. Fourth, magnesium-dependent phosphatidate cytidylyltransferase catalyzes the conversion of PA into CDP-diacylglycerol. Fifth, CDP-diacylglycerol--glycerol-3-phosphate 3-phosphatidyltransferase synthesizes phosphatidylglycerophosphate (PGP). Sixth, phosphatidylglycerophosphatase and protein-tyrosine phosphatase dephosphorylates PGP to form phosphatidylglycerol (PG). Last, cardiolipin synthase catalyzes the synthesis of cardiolipin by transferring a phosphatidyl group from a second CDP-diacylglycerol to PG. It requires a divalent metal cation cofactor.

Reactions among these elements
1. Dihydroxyacetone phosphate + NADH => Glycerol 3-phosphate + NAD; enzyme: Glycerol-3-phosphate dehydrogenase [NAD(+)], cytoplasmic (GPD1)
2. Octanoyl-CoA + Glycerol 3-phosphate => Coenzyme A + LysoPA(8:0/0:0); enzyme: Glycerol-3-phosphate acyltransferase (GPAM)
3. LysoPA(8:0/0:0) + Lauroyl-CoA => Coenzyme A + PA(8:0/12:0); enzyme: 1-Acyl-sn-glycerol-3-phosphate acyltransferase epsilon

Proteins
Glycerol-3-phosphate dehydrogenase [NAD(+)], cytoplasmic (GPD1, P21695); 1-Acyl-sn-glycerol-3-phosphate acyltransferase epsilon (AGPAT5, Q9NUQ2); Phosphatidate cytidylyltransferase 2 (CDS2, O95674); CDP-diacylglycerol--glycerol-3-phosphate 3-phosphatidyltransferase, mitochondrial (PGS1, Q32NB8); Phosphatidylglycerophosphatase and protein-tyrosine phosphatase 1 (PTPMT1, Q8WUK0); Cardiolipin synthase (CRLS1, Q9UJA2); Glycerol-3-phosphate acyltransferase

Genes in the diagram
GPAM

Metabolites
Coenzyme A; Cytidine monophosphate; Cytidine triphosphate; Dihydroxyacetone phosphate; Glycerol 3-phosphate; Hydrogen Ion; Lauroyl-CoA; LysoPA(8:0/0:0); NAD; NADH; Octanoyl-CoA; PA(8:0/12:0); PG(16:0/16:0); Phosphate; Pyrophosphate; Water

References
PMID 16678169, PMID 21173190, PMID 22409430, PMID 18238778, PMID 16460752, PMID 24549054, PMID 7772607, PMID 14702039, PMID 17974005